One subsystem of KBase model GCF_000828635.1, a genome-scale metabolic model of Sulfuritalea hydrogenivorans sk43H: 11 reactions and 14 genes.
The model file names no subsystems; reactions are grouped by the subsystem or pathway that their identifiers have in BiGG, VMH, KEGG or MetaCyc, so a group may be only a fragment of its pathway.

- 2-Oxoglutarate + L-histidinol-phosphate <=> L-Glutamate + imidazole acetol-phosphate in the cytosol. 5-Amino-2-oxopentanoate:2-oxoglutarate aminotransferase (EC 2.6.1.9), encoded by SUTH_RS09875 and SUTH_RS14150.
- ATP + PRPP => PPi + H+ + Phosphoribosyl-ATP in the cytosol. 1-(5-phospho-D-ribosyl)-ATP:diphosphate phospho-alpha-D-ribosyl-transferase (EC 2.4.2.17), encoded by SUTH_RS14180 or SUTH_RS05305.
- H2O + Phosphoribosyl-ATP => PPi + 2 H+ + Phosphoribosyl-AMP in the cytosol. Phosphoribosyl-ATP pyrophosphohydrolase (EC 3.6.1.31), encoded by SUTH_RS14125 and SUTH_RS14120.
- H2O + Phosphoribosyl-AMP <=> phosphoribosylformiminoaicar-phosphate in the cytosol. 1-(5-phospho-D-ribosyl)-AMP 1,6-hydrolase (EC 3.5.4.19), encoded by SUTH_RS14120 and SUTH_RS14125.
- H+ + phosphoribosylformiminoaicar-phosphate <=> phosphoribulosylformimino-AICAR-phosphate in the cytosol. N-(5'-Phospho-D-ribosylformimino)-5-amino-1- (5''-phospho-D-ribosyl)-4-imidazolecarboxamide ketol-isomerase (EC 5.3.1.16), encoded by SUTH_RS14135.
- L-Glutamine + phosphoribulosylformimino-AICAR-phosphate => L-Glutamate + 2 H+ + D-erythro-imidazol-glycerol-phosphate + AICAR in the cytosol. Imidazole-glycerol-3-phosphate synthase (EC 2.4.2.-, 4.1.3.-, 4.3.2.10), encoded by SUTH_RS14140 and SUTH_RS14130.
- D-erythro-imidazol-glycerol-phosphate => H2O + imidazole acetol-phosphate in the cytosol. D-erythro-1-(Imidazol-4-yl)glycerol 3-phosphate hydro-lyase (EC 4.2.1.19), encoded by SUTH_RS14145.
- H2O + L-histidinol-phosphate => Phosphate + L-Histidinol in the cytosol. L-Histidinol-phosphate phosphohydrolase (EC 3.1.3.15), encoded by SUTH_RS15605.
- NAD + L-Histidinol <=> NADH + H+ + L-Histidinal in the cytosol. L-Histidinol:NAD+ oxidoreductase (EC 1.1.1.23), encoded by SUTH_RS14175.
- H2O + NAD + L-Histidinal => NADH + 2 H+ + L-Histidine in the cytosol. L-Histidinal:NAD+ oxidoreductase (EC 1.1.1.23), encoded by SUTH_RS14175.
- H2O + NAD + Imidazole acetaldehyde => NADH + 2 H+ + 4-Imidazoleacetate in the cytosol. Imidazole acetaldehyde:NAD+ oxidoreductase (EC 1.2.1.3), encoded by SUTH_RS13010 and SUTH_RS05840.

Subsystem: Histidine metabolism